Lactobacillus paracasei COM0101 (Tjmoutinho/Lactobacillus): genome-scale metabolic model of Lacticaseibacillus paracasei COM0101
File 1226299.3.xml in the GitHub repository Tjmoutinho/Lactobacillus.

The model has 1104 reactions, 1155 metabolites and 634 genes. Metabolites by compartment: cytosol 1054, extracellular 101.
The model file names no subsystems; reactions are grouped by the subsystem or pathway that their identifiers have in BiGG, VMH, KEGG or MetaCyc, so a group may be only a fragment of its pathway.

Subsystems (reactions, genes):
- Reactions with no subsystem: 297, 224
- Transport: 107, 121
- Exchange and demand reactions: 102, 0
- Purine metabolism: 51, 38
- Pyrimidine metabolism: 44, 37
- Glycolysis / Gluconeogenesis: 23, 34
- Glycine, serine and threonine metabolism: 21, 22
- Pentose phosphate pathway: 18, 27
- Galactose metabolism: 15, 24
- Histidine metabolism: 14, 16
- Porphyrin and chlorophyll metabolism: 14, 4
- Valine, leucine and isoleucine degradation: 13, 5
- Alanine, aspartate and glutamate metabolism: 13, 13
- Fatty acid biosynthesis: 12, 5
- Cysteine and methionine metabolism: 11, 13
- Starch and sucrose metabolism: 11, 15
- Pantothenate and CoA biosynthesis: 11, 7
- Arginine and proline metabolism: 11, 10
- Pentose and glucuronate interconversions: 11, 15
- One carbon pool by folate: 11, 8
- Pyruvate metabolism: 11, 22
- Amino sugar and nucleotide sugar metabolism: 11, 14
- Glycerophospholipid metabolism: 10, 11
- Nicotinate and nicotinamide metabolism: 10, 9
- Terpenoid backbone biosynthesis: 9, 10
- Lysine biosynthesis: 8, 6
- Propanoate metabolism: 8, 11
- Fructose and mannose metabolism: 8, 12
- Peptidoglycan biosynthesis: 7, 5
- Streptomycin biosynthesis: 7, 10
- Thiamine metabolism: 7, 8
- Phenylalanine, tyrosine and tryptophan biosynthesis: 7, 9
- Glyoxylate and dicarboxylate metabolism: 7, 9
- Naphthalene degradation: 7, 3
- Ubiquinone and other terpenoid-quinone biosynthesis: 7, 5
- Primary bile acid biosynthesis: 6, 3
- Vitamin B6 metabolism: 6, 5
- Fatty acid elongation: 6, 1
- Inositol phosphate metabolism: 6, 6
- Anthocyanin biosynthesis: 6, 1
- Glutathione metabolism: 5, 6
- Sphingolipid metabolism: 4, 5
- Methane metabolism: 4, 8
- Atrazine degradation: 4, 2
- Retinol metabolism: 4, 3
- Folate biosynthesis: 4, 2
- Citrate cycle (TCA cycle): 3, 2
- beta-Alanine metabolism: 3, 4
- Glycerolipid metabolism: 3, 5
- Ascorbate and aldarate metabolism: 3, 5
- Taurine and hypotaurine metabolism: 3, 4
- Geraniol degradation: 3, 1
- Riboflavin metabolism: 3, 2
- Carbon fixation in photosynthetic organisms: 3, 5
- Chloroalkane and chloroalkene degradation: 3, 3
- Drug metabolism - cytochrome P450: 3, 2
- Butanoate metabolism: 3, 4
- Tryptophan metabolism: 3, 2
- D-Glutamine and D-glutamate metabolism: 3, 3
- Limonene and pinene degradation: 2, 1
- glycerol-3-phosphate to cytochrome bo oxidase electron transfer: 2, 2
- Phenylalanine metabolism: 2, 5
- Fatty Acid Degradation: 2, 3
- Steroid biosynthesis: 2, 1
- Arachidonic acid metabolism: 2, 1
- Ether lipid metabolism: 2, 1
- Polycyclic aromatic hydrocarbon degradation: 2, 1
- Lysine degradation: 2, 1
- D-Alanine metabolism: 2, 2
- Carotenoid biosynthesis: 2, 2
- Glycosphingolipid biosynthesis - ganglio series: 2, 2
- Benzoate degradation: 2, 2
- long-chain fatty acid activation: 2, 1
- Drug metabolism - other enzymes: 2, 2
- Tyrosine metabolism: 2, 4
- superpathway of chorismate metabolism: 2, 0
- Biosynthesis of siderophore group nonribosomal peptides: 1, 1
- S-adenosyl-L-methionine cycle I: 1, 1
- superpathway of purines degradation in plants: 1, 1
- superpathway of (Kdo)2-lipid A biosynthesis: 1, 1
- (aminomethyl)phosphonate degradation: 1, 2
- Phosphonate and phosphinate metabolism: 1, 1
- 2-deoxy-D-glucose 6-phosphate degradation: 1, 1
- pyruvate fermentation to opines: 1, 1
- fructan biosynthesis: 1, 2
- glycerol degradation I: 1, 3
- citrate lyase activation: 1, 1
- Clavulanic acid biosynthesis: 1, 1
- Synthesis and degradation of ketone bodies: 1, 1
- Lipoic acid metabolism: 1, 1
- succinoglycan biosynthesis: 1, 2
- Selenocompound metabolism: 1, 2
- superoxide radicals degradation: 1, 1
- Flavone and flavonol biosynthesis: 1, 1
- rubber biosynthesis: 1, 1
- Nitrogen metabolism: 1, 1
- sophoraflavanone G biosynthesis: 1, 1
- glycerol degradation V: 1, 3
- heterolactic fermentation: 1, 2
- ATP biosynthesis: 1, 5
- Lipopolysaccharide biosynthesis: 1, 1
- superpathway of methylglyoxal degradation: 1, 3
- dibenzothiophene desulfurization: 1, 2
- lactose degradation II: 1, 1
- Cyanoamino acid metabolism: 1, 1
- ophiobolin F biosynthesis: 1, 3
- Metabolism of xenobiotics by cytochrome P450: 1, 2
- vicianin bioactivation: 1, 1
- L-lysine biosynthesis V: 1, 1
- superpathway of cytosolic glycolysis (plants), pyruvate dehydrogenase and TCA cycle: 1, 1
- C5-Branched dibasic acid metabolism: 1, 1
- sedoheptulose bisphosphate bypass: 1, 2
- Polyketide sugar unit biosynthesis: 1, 1
- pentose phosphate pathway (oxidative branch) I: 1, 1
- 2'-deoxymugineic acid phytosiderophore biosynthesis: 1, 1
- superpathway of pentose and pentitol degradation: 1, 1
- poly(ribitol phosphate) wall teichoic acid biosynthesis I (B. subtilis): 1, 0
- enterobacterial common antigen biosynthesis: 1, 0

Biomass reaction GramPositiveBiomass auto biomass: 41.2914 ATP + 0.00793966 NAD + 0.00793966 NADP + 0.00793966 CoA + 0.00793966 FAD + 0.00793966 Pyridoxal phosphate + 0.00793966 S-Adenosyl-L-methionine + 0.261005 L-Glutamate + 0.00793966 Heme + 0.00793966 Mn2+ + 0.409331 Glycine + 0.00793966 Zn2+ + 0.267561 L-Alanine + 0.0424026 GTP + 0.323695 L-Lysine + 0.148326 L-Aspartate + 0.00793966 GSH + 0.00793966 Sulfate + 0.193398 L-Arginine + 0.0261242 CTP + 0.261005 L-Glutamine + 0.216753 L-Serine + 0.00793966 TPP + 0.00793966 Cu2+ + 0.113498 L-Methionine + 0.0282247 UTP + 0.00793966 Ca2+ + 0.0544956 L-Tryptophan + 0.176189 L-Phenylalanine + 41.257 H+ + 0.11104 L-Tyrosine + 0.056954 L-Cysteine + 0.00793966 Tetrahydrofolate + 0.00793966 Cl- + 0.34746 L-Leucine + 0.0144316 dATP + 0.00793966 Putrescine + 0.0819482 L-Histidine + 0.161028 L-Proline + 0.148326 L-Asparagine + 0.00793966 Co2+ + 0.307716 L-Valine + 0.186842 L-Threonine + 0.00793966 Calomide + 0.00793966 10-Formyltetrahydrofolate + 0.00793966 K+ + 0.00793966 Riboflavin + 0.0124429 dGTP + 0.00793966 Mg + 0.00793966 Spermidine + 0.270429 L-Isoleucine + 0.00793966 5-Methyltetrahydrofolate + 0.0124429 dCTP + 0.0144316 TTP + 0.00793966 Siroheme + 0.00180606 Bactoprenyl diphosphate + 0.00793966 Fe2+ + 0.00793966 fe3 + 0.00180606 tcam + 0.00793966 ACP + 0.00793966 2-Demethylmenaquinone 8 + 0.00793966 Menaquinone 8 + 0.00858713 phosphatidylethanolamine dioctadecanoyl + 0.00858713 Phosphatidylglycerol dioctadecanoyl + 0.00793966 Ubiquinone-8 + 0.00180606 Peptidoglycan polymer (n subunits) + 0.00180606 glycerol teichoic acid (n=45), linked, unsubstituted + 0.00180606 glycerol teichoic acid (n=45), linked, D-ala substituted + 0.00180606 glycerol teichoic acid (n=45), linked, glucose substituted + 0.00858713 Diisoheptadecanoylphosphatidylethanolamine + 0.00858713 Dianteisoheptadecanoylphosphatidylethanolamine + 0.00858713 Diisoheptadecanoylphosphatidylglycerol + 0.00858713 Dianteisoheptadecanoylphosphatidylglycerol + 0.00180606 Stearoyllipoteichoic acid (n=24), linked, unsubstituted + 0.00180606 Isoheptadecanoyllipoteichoic acid (n=24), linked, unsubstituted + 0.00180606 Anteisoheptadecanoyllipoteichoic acid (n=24), linked, unsubstituted + 0.00180606 Stearoyllipoteichoic acid (n=24), linked, glucose substituted + 0.00180606 Isoheptadecanoyllipoteichoic acid (n=24), linked, glucose substituted + 0.00180606 Anteisoheptadecanoyllipoteichoic acid (n=24), linked, glucose substituted + 0.00180606 Stearoyllipoteichoic acid (n=24), linked, N-acetyl-D-glucosamine + 0.00180606 Isoheptadecanoyllipoteichoic acid (n=24), linked, N-acetyl-D-glucosamine + 0.00180606 Anteisoheptadecanoyllipoteichoic acid (n=24), linked, N-acetyl-D-glucosamine + 0.00180606 Stearoyllipoteichoic acid (n=24), linked, D-alanine substituted + 0.00180606 Isoheptadecanoyllipoteichoic acid (n=24), linked, D-alanine substituted + 0.00180606 Anteisoheptadecanoyllipoteichoic acid (n=24), linked, D-alanine substituted + 0.00858713 Stearoylcardiolipin (B. subtilis) + 0.00858713 Isoheptadecanoylcardiolipin (B. subtilis) + 0.00858713 Anteisoheptadecanoylcardiolipin (B. subtilis) + Protein biosynthesis + DNA replication + RNA transcription => 45.354 H2O + 41.257 ADP + 41.2491 Phosphate + 0.184895 PPi + 0.00793966 Dimethylbenzimidazole + 0.00793966 Cobinamide + Biomass + 0.00793966 apo-ACP + 0.00722423 Peptidoglycan polymer (n-1 subunits)